One subsystem of B. fragilis ATCC 25285 (complicatedZ/CGP), a genome-scale metabolic model of an organism or community that the file does not name: 10 reactions and 12 genes.
The model file names no subsystems; reactions are grouped by the subsystem or pathway that their identifiers have in BiGG, VMH, KEGG or MetaCyc, so a group may be only a fragment of its pathway.

- ATP + Pyruvate + H2CO3 → ADP + Phosphate + Oxaloacetate + H+ in the cytosol. Pyruvate:carbon-dioxide ligase (ADP-forming) (EC 6.4.1.1), encoded by IDFEBDIA_01888.
- NAD + L-Malate ⇌ NADH + Oxaloacetate + H+ in the cytosol. (S)-malate:NAD+ oxidoreductase (EC 1.1.1.299, 1.1.1.37), encoded by IDFEBDIA_00470.
- H2O + Acetyl-CoA + Oxaloacetate → CoA + H+ + Citrate in the cytosol. acetyl-CoA:oxaloacetate C-acetyltransferase (thioester-hydrolysing) (EC 2.3.3.1, 2.3.3.16, 2.3.3.3), encoded by IDFEBDIA_03549.
- Citrate ⇌ H2O + cis-Aconitate in the cytosol. citrate hydro-lyase (cis-aconitate-forming) (EC 4.2.1.3, 4.2.1.4), encoded by IDFEBDIA_03551.
- Isocitrate ⇌ H2O + cis-Aconitate in the cytosol. isocitrate hydro-lyase (cis-aconitate-forming) (EC 4.2.1.3), encoded by IDFEBDIA_03551.
- L-Malate ⇌ H2O + Fumarate in the cytosol. (S)-malate hydro-lyase (fumarate-forming) (EC 4.2.1.2), encoded by IDFEBDIA_00581.
- ATP + CoA + Succinate → ADP + Phosphate + Succinyl-CoA in the cytosol. Succinate:CoA ligase (ADP-forming) (EC 6.2.1.5), encoded by IDFEBDIA_02299 and IDFEBDIA_02300.
- NADP + Isocitrate ⇌ NADPH + H+ + Oxalosuccinate in the cytosol. Isocitrate:NADP+ oxidoreductase (decarboxylating) (EC 1.1.1.42), encoded by IDFEBDIA_03550.
- H+ + Oxalosuccinate → CO2 + 2-Oxoglutarate in the cytosol. oxalosuccinate carboxy-lyase (2-oxoglutarate-forming) (EC 1.1.1.42, 4.1.1.-), encoded by IDFEBDIA_03550.
- CoA + 2-Oxoglutarate + 2 Oxidizedferredoxin → CO2 + H+ + Succinyl-CoA + 2 Reducedferredoxin in the cytosol. 2-oxoglutarate:ferredoxin oxidoreductase (decarboxylating) (EC 1.2.7.3), encoded by IDFEBDIA_01573 or IDFEBDIA_01577 or IDFEBDIA_01574 or IDFEBDIA_01576.

Genes: IDFEBDIA_01888, IDFEBDIA_00470, IDFEBDIA_00581, IDFEBDIA_01573, IDFEBDIA_01577, IDFEBDIA_01574, IDFEBDIA_01576, IDFEBDIA_03550, IDFEBDIA_02299, IDFEBDIA_02300, IDFEBDIA_03551, IDFEBDIA_03549

Subsystem: Citrate cycle (TCA cycle)